Porphyrin and chlorophyll metabolism in Faecalibaculum rodentium
Subsystem of 1702221.0 (lanl/friendlyNets), a genome-scale metabolic model of Faecalibaculum rodentium. It holds 12 reactions and 3 genes.
The model file names no subsystems; reactions are grouped by the subsystem or pathway that their identifiers have in BiGG, VMH, KEGG or MetaCyc, so a group may be only a fragment of its pathway.

1. L-Glutamate:tRNA(Glu) ligase (AMP-forming) (rxn06937_c0), EC 6.1.1.17, 6.1.1.24
   tRNA-Glu + ATP + L-Glutamate -> L-Glutamyl-tRNA-Glu + PPi + AMP + H+  (cytosol)
   Genes: gltX or gltX

2. S-Adenosyl-L-methionine:uroporphyrin-III C-methyltransferase (rxn02774_c0), EC 1.3.1.76
   Precorrin 2 + NAD <-> Sirohydrochlorin + NADH + 2 H+  (cytosol)
   Genes: aalo17_RS01440

3. S-Adenosyl-L-methionine:uroporphyrin-III C-methyltransferase (rxn02056_c0), EC 4.99.1.4
   Siroheme + 2 H+ <-> Sirohydrochlorin + Fe2+  (cytosol)
   Genes: aalo17_RS01440

4. 5-aminolevulinate hydro-lyase (adding 5-aminolevulinate and cyclizing; porphobilinogen-forming) (rxn00029_c0), EC 4.2.1.24
   2 5-Aminolevulinate -> 2 H2O + H+ + Porphobilinogen  (cytosol)

5. porphobilinogen:(4-[2-carboxyethyl]-3-[carboxymethyl]pyrrol-2-yl)methyltransferase (hydrolysing) (rxn00060_c0), EC 2.5.1.61, 4.3.1.8
   4 Porphobilinogen + H2O -> 4 NH3 + Hydroxymethylbilane  (cytosol)

6. Hydroxymethylbilane hydro-lyase(cyclizing) (rxn02264_c0), EC 4.2.1.75
   Hydroxymethylbilane <-> UroporphyrinogenIII + H2O  (cytosol)
   Genes: cobA

7. ATP:cobinamide Cobeta-adenosyltransferase (rxn05029_c0), EC 2.5.1.17
   ATP + H+ + Cobinamide -> Triphosphate + Adenosyl cobinamide  (cytosol)

8. Adenosyl cobinamide kinase (rxn03536_c0), EC 2.7.1.156
   Adenosyl cobinamide + ATP -> Adenosyl cobinamide phosphate + ADP + H+  (cytosol)

9. Adenosyl cobinamide phosphate guanyltransferase (rxn03537_c0), EC 2.7.7.62
   GTP + Adenosyl cobinamide phosphate -> Adenosylcobinamide-GDP + PPi + H+  (cytosol)

10. Adenosylcobalamin 5'-phosphate synthase (rxn03538_c0), EC 2.7.8.26
   alpha-Ribazole + Adenosylcobinamide-GDP -> H+ + GMP + Calomide  (cytosol)

11. Nicotinate-nucleotide:dimethylbenzimidazole phospho-D-ribosyltransferase (rxn02897_c0), EC 2.4.2.21
   Nicotinate ribonucleotide + Dimethylbenzimidazole -> H+ + Niacin + alpha-Ribazole 5'-phosphate  (cytosol)

12. alpha-ribazole 5-phosphate phosphatase (rxn03150_c0), EC 3.1.3.73
   alpha-Ribazole 5'-phosphate + H2O -> alpha-Ribazole + Phosphate  (cytosol)